Cardiolipin Biosynthesis CL(18:1(11Z)/18:3(9Z,12Z,15Z)/20:4(5Z,8Z,11Z,14Z)/20:5(5Z,8Z,11Z,14Z,17Z)) (SMP0085192, PW086210)

Organism: Caenorhabditis elegans
Category: Metabolite Pathway / Metabolic

Steps
1. NADH + Dihydroxyacetone phosphate + Hydrogen Ion => NAD + Glycerol 3-phosphate; enzyme: Glycerol-3-phosphate dehydrogenase [NAD(+)], cytoplasmic (gpdh-2)
2. Glycerol 3-phosphate + cis-Vaccenoyl-CoA => Coenzyme A + LPA(18:1(11Z)/0:0); enzyme: Probable glycerol-3-phosphate acyltransferase, mitochondrial (acl-6)
3. alpha-Linolenoyl-CoA + LPA(18:1(11Z)/0:0) => Coenzyme A + PA(18:1(11Z)/18:3(9Z,12Z,15Z)); enzyme: Putative 1-acyl-sn-glycerol-3-phosphate acyltransferase acl-1 (acl-1)
4. Transport: PA(18:1(11Z)/18:3(9Z,12Z,15Z)) [Mitochondrial Outer Membrane] => PA(18:1(11Z)/18:3(9Z,12Z,15Z)) [Mitochondrial Inner Membrane]
5. Cytidine triphosphate + PA(18:1(11Z)/18:3(9Z,12Z,15Z)) => CDP-DG(18:1(11Z)/18:3(9Z,12Z,15Z)) + Pyrophosphate; enzyme: Phosphatidate cytidylyltransferase (cdgs-1); EC 2.7.7.41
6. CDP-DG(18:1(11Z)/18:3(9Z,12Z,15Z)) + Glycerol 3-phosphate => Cytidine monophosphate + PGP(18:1(11Z)/18:3(9Z,12Z,15Z)); enzyme: CDP-diacylglycerol--glycerol-3-phosphate 3-phosphatidyltransferase (pgs-1); EC 2.7.8.5
7. Water + PGP(18:1(11Z)/18:3(9Z,12Z,15Z)) => PG(18:1(11Z)/18:3(9Z,12Z,15Z)) + Phosphate; enzyme: Uncharacterized protein (F13D11.3)
8. PG(18:1(11Z)/18:3(9Z,12Z,15Z)) + CDP-DG(20:4(5Z,8Z,11Z,14Z)/20:5(5Z,8Z,11Z,14Z,17Z)) => Cytidine monophosphate + CL(18:1(11Z)/18:3(9Z,12Z,15Z)/20:4(5Z,8Z,11Z,14Z)/20:5(5Z,8Z,11Z,14Z,17Z)); enzyme: Probable cardiolipin synthase (CMP-forming) (crls-1)

Linked pathways
Glycolysis via Dihydroxyacetone phosphate

Proteins
Probable glycerol-3-phosphate dehydrogenase 2 (gpdh-2, P34517); Probable cardiolipin synthase (CMP-forming) (crls-1, O01916); Uncharacterized protein (F13D11.3, Q19388); CDP-diacylglycerol--glycerol-3-phosphate 3-phosphatidyltransferase (pgs-1, Q9BL79); Phosphatidate cytidylyltransferase (cdgs-1, P53439); Putative 1-acyl-sn-glycerol-3-phosphate acyltransferase acl-1 (acl-1, Q93841); Probable glycerol-3-phosphate acyltransferase, mitochondrial (acl-6, Q22949)

Metabolites
CDP-DG(18:1(11Z)/18:3(9Z,12Z,15Z)); CDP-DG(20:4(5Z,8Z,11Z,14Z)/20:5(5Z,8Z,11Z,14Z,17Z)); CL(18:1(11Z)/18:3(9Z,12Z,15Z)/20:4(5Z,8Z,11Z,14Z)/20:5(5Z,8Z,11Z,14Z,17Z)); Coenzyme A; Cytidine monophosphate; Cytidine triphosphate; Dihydroxyacetone phosphate; Glycerol 3-phosphate; Hydrogen Ion; LPA(18:1(11Z)/0:0); NAD; NADH; PA(18:1(11Z)/18:3(9Z,12Z,15Z)); PG(18:1(11Z)/18:3(9Z,12Z,15Z)); PGP(18:1(11Z)/18:3(9Z,12Z,15Z)); Phosphate; Pyrophosphate; Water; alpha-Linolenoyl-CoA; cis-Vaccenoyl-CoA

Description
Cardiolipin (CL) is an important component of the inner mitochondrial membrane where it constitutes about 20% of the total lipid composition. It is essential for the optimal function of numerous enzymes that are involved in mitochondrial energy metabolism (Wikipedia). Cardiolipin biosynthesis occurs mainly in the mitochondria, but there also exists an alternative synthesis route for CDP-diacylglycerol that takes place in the endoplasmic reticulum. This second route may supplement this pathway. All membrane-localized enzymes are coloured dark green in the image. First, dihydroxyacetone phosphate (or glycerone phosphate) from glycolysis is used by the cytosolic enzyme glycerol-3-phosphate dehydrogenase [NAD(+)] to synthesize sn-glycerol 3-phosphate. Second, the mitochondrial outer membrane enzyme glycerol-3-phosphate acyltransferase esterifies an acyl-group to the sn-1 position of sn-glycerol 3-phosphate to form 1-acyl-sn-glycerol 3-phosphate (lysophosphatidic acid or LPA). Third, the enzyme 1-acyl-sn-glycerol-3-phosphate acyltransferase converts LPA into phosphatidic acid (PA or 1,2-diacyl-sn-glycerol 3-phosphate) by esterifying an acyl-group to the sn-2 position of the glycerol backbone. PA is then transferred to the inner mitochondrial membrane to continue cardiolipin synthesis. Fourth, magnesium-dependent phosphatidate cytidylyltransferase catalyzes the conversion of PA into CDP-diacylglycerol. Fifth, CDP-diacylglycerol--glycerol-3-phosphate 3-phosphatidyltransferase synthesizes phosphatidylglycerophosphate (PGP). Sixth, phosphatidylglycerophosphatase and protein-tyrosine phosphatase dephosphorylates PGP to form phosphatidylglycerol (PG). Last, cardiolipin synthase catalyzes the synthesis of cardiolipin by transferring a phosphatidyl group from a second CDP-diacylglycerol to PG.

References
PMID 22409430, PMID 28978773, PMID 26121959, PMID 7906398, PMID 9851916, PMID 24449268